AGORA 1.03 Lactobacillus johnsonii NCC 533: Fatty acid synthesis
Organism: Lactobacillus johnsonii NCC 533
89 reactions and 1 gene.

1. 10-methyl-3-oxo-undecanoyl-ACPNADP+ oxidoreductase (3OAR10M11)
   10-methyl-3-oxo-undecanoyl-ACP + H+ + NADPH ⇌ 10-methyl-3-hydroxy-undecanoyl-ACP + NADP+  (cytosol)
   Genes: 257314.11.peg.700

2. 12-methyl-3-oxo-tridecanoyl-ACPNADP+ oxidoreductase (3OAR12M13)
   12-methyl-3-oxo-tridecanoyl-ACP + H+ + NADPH ⇌ 12-methyl-3-hydroxy-tridecanoyl-ACP + NADP+  (cytosol)
   Genes: 257314.11.peg.700

3. 14-methyl-3-oxo-pentadecanoyl-ACPNADP+ oxidoreductase (3OAR14M15)
   14-methyl-3-oxo-pentadecanoyl-ACP + H+ + NADPH ⇌ 14-methyl-3-hydroxy-pentadecanoyl-ACP + NADP+  (cytosol)
   Genes: 257314.11.peg.700

4. 4-methyl-3-oxo-pentanoyl-ACPNADP+ oxidoreductase (3OAR4M5)
   4-methyl-3-oxo-pentanoyl-ACP + H+ + NADPH ⇌ 4-methyl-3-hydroxy-pentanoyl-ACP + NADP+  (cytosol)
   Genes: 257314.11.peg.700

5. 6-methyl-3-oxo-heptanoyl-ACPNADP+ oxidoreductase (3OAR6M7)
   6-methyl-3-oxo-heptanoyl-ACP + H+ + NADPH ⇌ 6-methyl-3-hydroxy-heptanoyl-ACP + NADP+  (cytosol)
   Genes: 257314.11.peg.700

6. 8-methyl-3-oxo-nonanoyl-ACPNADP+ oxidoreductase (3OAR8M9)
   8-methyl-3-oxo-nonanoyl-ACP + H+ + NADPH ⇌ 8-methyl-3-hydroxy-nonanoyl-ACP + NADP+  (cytosol)
   Genes: 257314.11.peg.700

7. 3-hydroxyacyl-[acyl-carrier-protein] dehydratase (n-C10:0) (3HAD100), EC 2.3.1.-, 2.3.1.85, 2.3.1.86
   (R)-3-Hydroxydecanoyl-[acyl-carrier protein] → H2O + trans-Dec-2-enoyl-[acyl-carrier protein]  (cytosol)

8. enoyl-[acyl-carrier-protein] reductase (NADH) (n-C10:0) (EAR100x), EC 2.3.1.-
   H+ + NADH + trans-Dec-2-enoyl-[acyl-carrier protein] → Decanoyl-ACP (n-C10:0ACP) + NAD+  (cytosol)

9. 3-oxoacyl-[acyl-carrier-protein] synthase (n-C12:0) (3OAS120), EC 2.3.1.86
   Decanoyl-ACP (n-C10:0ACP) + H+ + Malonyl-[acyl-carrier protein] → 3-Oxododecanoyl-[acyl-carrier protein] + acyl carrier protein + CO2  (cytosol)

10. 3-oxoacyl-[acyl-carrier-protein] reductase (n-C12:0) (3OAR120), EC 1.1.1.100, 2.3.1.-, 2.3.1.85
   3-Oxododecanoyl-[acyl-carrier protein] + H+ + NADPH ⇌ (R)-3-Hydroxydodecanoyl-[acyl-carrier protein] + NADP+  (cytosol)
   Genes: 257314.11.peg.700

11. 3-hydroxyacyl-[acyl-carrier-protein] dehydratase (n-C12:0) (3HAD120), EC 2.3.1.-, 2.3.1.85, 2.3.1.86
   (R)-3-Hydroxydodecanoyl-[acyl-carrier protein] → H2O + trans-Dodec-2-enoyl-[acyl-carrier protein]  (cytosol)

12. enoyl-[acyl-carrier-protein] reductase (NADH) (n-C12:0) (EAR120x), EC 2.3.1.-
   H+ + NADH + trans-Dodec-2-enoyl-[acyl-carrier protein] → Dodecanoyl-ACP (n-C12:0ACP) + NAD+  (cytosol)

13. 3-oxoacyl-[acyl-carrier-protein] synthase (n-C14:0) (3OAS140), EC 2.3.1.86
   Dodecanoyl-ACP (n-C12:0ACP) + H+ + Malonyl-[acyl-carrier protein] → 3-Oxotetradecanoyl-[acyl-carrier protein] + acyl carrier protein + CO2  (cytosol)

14. 3-oxoacyl-[acyl-carrier-protein] reductase (n-C14:0) (3OAR140), EC 1.1.1.100, 2.3.1.-, 2.3.1.85
   3-Oxotetradecanoyl-[acyl-carrier protein] + H+ + NADPH ⇌ (R)-3-Hydroxytetradecanoyl-[acyl-carrier protein] + NADP+  (cytosol)
   Genes: 257314.11.peg.700

15. 3-hydroxyacyl-[acyl-carrier-protein] dehydratase (n-C14:0) (3HAD140), EC 2.3.1.-, 2.3.1.85, 2.3.1.86
   (R)-3-Hydroxytetradecanoyl-[acyl-carrier protein] → H2O + trans-Tetradec-2-enoyl-[acyl-carrier protein]  (cytosol)

16. enoyl-[acyl-carrier-protein] reductase (NADH) (n-C14:0) (EAR140x), EC 2.3.1.-
   H+ + NADH + trans-Tetradec-2-enoyl-[acyl-carrier protein] → Myristoyl-ACP (n-C14:0ACP) + NAD+  (cytosol)

17. 3-oxoacyl-[acyl-carrier-protein] synthase (n-C16:0) (3OAS160), EC 2.3.1.86
   H+ + Malonyl-[acyl-carrier protein] + Myristoyl-ACP (n-C14:0ACP) → 3-Oxohexadecanoyl-[acyl-carrier protein] + acyl carrier protein + CO2  (cytosol)

18. 3-oxoacyl-[acyl-carrier-protein] reductase (n-C16:0) (3OAR160), EC 1.1.1.100, 2.3.1.-, 2.3.1.85
   3-Oxohexadecanoyl-[acyl-carrier protein] + H+ + NADPH ⇌ R-3-hydroxypalmitoyl-[acyl-carrier protein] + NADP+  (cytosol)
   Genes: 257314.11.peg.700

19. 3-hydroxyacyl-[acyl-carrier-protein] dehydratase (n-C16:0) (3HAD160), EC 2.3.1.-, 2.3.1.85, 2.3.1.86
   R-3-hydroxypalmitoyl-[acyl-carrier protein] → H2O + trans-Hexadec-2-enoyl-[acyl-carrier protein]  (cytosol)

20. enoyl-[acyl-carrier-protein] reductase (NADH) (n-C16:0) (EAR160x), EC 1.3.1.9
   H+ + NADH + trans-Hexadec-2-enoyl-[acyl-carrier protein] → NAD+ + Palmitoyl-ACP (n-C16:0ACP)  (cytosol)

21. 3-oxoacyl-[acyl-carrier-protein] synthase (n-C18:0) (3OAS180), EC 2.3.1.41
   H+ + Malonyl-[acyl-carrier protein] + Palmitoyl-ACP (n-C16:0ACP) → 3-Oxooctadecanoyl-[acyl-carrier protein] + acyl carrier protein + CO2  (cytosol)

22. 3-oxoacyl-[acyl-carrier-protein] reductase (n-C18:0) (3OAR180), EC 1.1.1.100
   3-Oxooctadecanoyl-[acyl-carrier protein] + H+ + NADPH ⇌ (R)-3-Hydroxyoctadecanoyl-[acyl-carrier protein] + NADP+  (cytosol)
   Genes: 257314.11.peg.700

23. 3-hydroxyacyl-[acyl-carrier-protein] dehydratase (n-C18:0) (3HAD180), EC 2.3.1.-, 4.2.1.-, 4.2.1.61
   (R)-3-Hydroxyoctadecanoyl-[acyl-carrier protein] → H2O + trans-octadec-2-enoyl-[acyl-carrier protein]  (cytosol)

24. enoyl-[acyl-carrier-protein] reductase (NADH) (n-C18:0) (EAR180x), EC 1.3.1.9
   H+ + NADH + trans-octadec-2-enoyl-[acyl-carrier protein] → NAD+ + Octadecanoyl-ACP (n-C18:0ACP)  (cytosol)

25. Fatty acid biosynthesis (n-C18:0), reversed (C180SNrev)
   7 acyl carrier protein + 7 CO2 + 8 H2O + 16 NADP+ + Octadecanoyl-ACP (n-C18:0ACP) → Acetoacetyl-ACP + 23 H+ + 7 Malonyl-[acyl-carrier protein] + 16 NADPH  (cytosol)

26. 3-oxoacyl-[acyl-carrier-protein] reductase (n-C4:0) (3OAR40), EC 1.1.1.100
   Acetoacetyl-ACP + H+ + NADPH ⇌ (3R)-3-Hydroxyacyl-[acyl-carrier protein] + NADP+  (cytosol)
   Genes: 257314.11.peg.700

27. 3-hydroxyacyl-[acyl-carrier-protein] dehydratase (n-C4:0) (3HAD40), EC 4.2.1.58
   (3R)-3-Hydroxyacyl-[acyl-carrier protein] → But-2-enoyl-[acyl-carrier protein] + H2O  (cytosol)

28. enoyl-[acyl-carrier-protein] reductase (NADH) (n-C4:0) (EAR40x), EC 2.3.1.-
   But-2-enoyl-[acyl-carrier protein] + H+ + NADH → Butyryl-ACP (n-C4:0ACP) + NAD+  (cytosol)

29. 3-oxoacyl-[acyl-carrier-protein] synthase (n-C6:0) (3OAS60), EC 2.3.1.86
   Butyryl-ACP (n-C4:0ACP) + H+ + Malonyl-[acyl-carrier protein] → 3-Oxohexanoyl-[acyl-carrier protein] + acyl carrier protein + CO2  (cytosol)

30. 3-oxoacyl-[acyl-carrier-protein] reductase (n-C6:0) (3OAR60), EC 1.1.1.100, 2.3.1.-, 2.3.1.85
   3-Oxohexanoyl-[acyl-carrier protein] + H+ + NADPH ⇌ (R)-3-Hydroxyhexanoyl-[acyl-carrier protein] + NADP+  (cytosol)
   Genes: 257314.11.peg.700

31. 3-hydroxyacyl-[acyl-carrier-protein] dehydratase (n-C6:0) (3HAD60), EC 2.3.1.-, 2.3.1.85, 2.3.1.86
   (R)-3-Hydroxyhexanoyl-[acyl-carrier protein] → H2O + trans-Hex-2-enoyl-[acyl-carrier protein]  (cytosol)

32. enoyl-[acyl-carrier-protein] reductase (NADH) (n-C6:0) (EAR60x), EC 2.3.1.-
   H+ + NADH + trans-Hex-2-enoyl-[acyl-carrier protein] → Hexanoyl-ACP (n-C6:0ACP) + NAD+  (cytosol)

33. 3-oxoacyl-[acyl-carrier-protein] synthase (n-C8:0) (3OAS80), EC 2.3.1.86
   H+ + Hexanoyl-ACP (n-C6:0ACP) + Malonyl-[acyl-carrier protein] → 3-Oxooctanoyl-[acyl-carrier protein] + acyl carrier protein + CO2  (cytosol)

34. 3-oxoacyl-[acyl-carrier-protein] reductase (n-C8:0) (3OAR80), EC 1.1.1.100, 2.3.1.-, 2.3.1.85
   3-Oxooctanoyl-[acyl-carrier protein] + H+ + NADPH ⇌ (R)-3-Hydroxyoctanoyl-[acyl-carrier protein] + NADP+  (cytosol)
   Genes: 257314.11.peg.700

35. 3-hydroxyacyl-[acyl-carrier-protein] dehydratase (n-C8:0) (3HAD80), EC 2.3.1.-, 2.3.1.85, 2.3.1.86
   (R)-3-Hydroxyoctanoyl-[acyl-carrier protein] → H2O + trans-Oct-2-enoyl-[acyl-carrier protein]  (cytosol)

36. enoyl-[acyl-carrier-protein] reductase (NADH) (n-C8:0) (EAR80x), EC 2.3.1.-
   H+ + NADH + trans-Oct-2-enoyl-[acyl-carrier protein] → NAD+ + Octanoyl-ACP (n-C8:0ACP)  (cytosol)

37. 3-oxoacyl-[acyl-carrier-protein] synthase (n-C10:0) (3OAS100), EC 2.3.1.86
   H+ + Malonyl-[acyl-carrier protein] + Octanoyl-ACP (n-C8:0ACP) → 3-Oxodecanoyl-[acyl-carrier protein] + acyl carrier protein + CO2  (cytosol)

38. 3-oxoacyl-[acyl-carrier-protein] reductase (n-C10:0) (3OAR100), EC 1.1.1.100, 2.3.1.-, 2.3.1.85
   3-Oxodecanoyl-[acyl-carrier protein] + H+ + NADPH ⇌ (R)-3-Hydroxydecanoyl-[acyl-carrier protein] + NADP+  (cytosol)
   Genes: 257314.11.peg.700

39. acyl-[acyl-carrier-protein] synthetase  (n-C18:0) (AACPS6), EC 6.2.1.20
   acyl carrier protein + ATP + octadecanoate (n-C18:0) → AMP + Octadecanoyl-ACP (n-C18:0ACP) + Diphosphate  (cytosol)

40. acyl-[acyl-carrier-protein] synthetase  (n-C12:0) (AACPS7), EC 6.2.1.
   acyl carrier protein + ATP + laurate → AMP + Dodecanoyl-ACP (n-C12:0ACP) + Diphosphate  (cytosol)

41. 10-methyl-dodecanoyl-ACPmalonyl-[acyl-carrier-protein] C-acyltransferase (decarboxylating) (3OAS10M12)
   10-methyl-dodecanoyl-ACP + H+ + Malonyl-[acyl-carrier protein] → 12-methyl-3-oxo-tetra-decanoyl-ACP + acyl carrier protein + CO2  (cytosol)

42. 12-methyl-3-oxo-tetra-decanoyl-ACPNADP+ oxidoreductase (3OAR12M14)
   12-methyl-3-oxo-tetra-decanoyl-ACP + H+ + NADPH ⇌ 12-methyl-3-hydroxy-tetra-decanoyl-ACP + NADP+  (cytosol)
   Genes: 257314.11.peg.700

43. 12-methyl-3-hydroxy-tetra-decanoyl-ACP hydro-lyase (3HAD12M14)
   12-methyl-3-hydroxy-tetra-decanoyl-ACP → 12-methyl-trans-tetra-dec-2-enoyl-ACP + H2O  (cytosol)

44. 12-methyl-trans-tetra-dec-2-enoyl-ACPNAD+ oxidoreductase (A-specific) (EAR12M14x)
   12-methyl-trans-tetra-dec-2-enoyl-ACP + H+ + NADH → 12-methyl-tetra-decanoyl-ACP + NAD+  (cytosol)

45. 12-methyl-tetra-decanoyl-ACPmalonyl-[acyl-carrier-protein] C-acyltransferase (decarboxylating) (3OAS12M14)
   12-methyl-tetra-decanoyl-ACP + H+ + Malonyl-[acyl-carrier protein] → 14-methyl-3-oxo-hexa-decanoyl-ACP + acyl carrier protein + CO2  (cytosol)

46. 14-methyl-3-oxo-hexa-decanoyl-ACPNADP+ oxidoreductase (3OAR14M16)
   14-methyl-3-oxo-hexa-decanoyl-ACP + H+ + NADPH ⇌ 14-methyl-3-hydroxy-hexa-decanoyl-ACP + NADP+  (cytosol)
   Genes: 257314.11.peg.700

47. 14-methyl-3-hydroxy-hexa-decanoyl-ACP hydro-lyase (3HAD14M16)
   14-methyl-3-hydroxy-hexa-decanoyl-ACP → 14-methyl-trans-hexa-dec-2-enoyl-ACP + H2O  (cytosol)

48. 14-methyl-trans-hexa-dec-2-enoyl-ACPNAD+ oxidoreductase (A-specific) (EAR14M16x)
   14-methyl-trans-hexa-dec-2-enoyl-ACP + H+ + NADH → 14-methyl-hexa-decanoyl-ACP + NAD+  (cytosol)

49. 11-methyl-dodecanoyl-ACPmalonyl-[acyl-carrier-protein] C-acyltransferase (decarboxylating) (3OAS11M12)
   11-methyl-dodecanoyl-ACP + H+ + Malonyl-[acyl-carrier protein] → 13-methyl-3-oxo-tetra-decanoyl-ACP + acyl carrier protein + CO2  (cytosol)

50. 13-methyl-3-oxo-tetra-decanoyl-ACPNADP+ oxidoreductase (3OAR13M14)
   13-methyl-3-oxo-tetra-decanoyl-ACP + H+ + NADPH ⇌ 13-methyl-3-hydroxy-tetra-decanoyl-ACP + NADP+  (cytosol)
   Genes: 257314.11.peg.700

51. 13-methyl-3-hydroxy-tetra-decanoyl-ACP hydro-lyase (3HAD13M14)
   13-methyl-3-hydroxy-tetra-decanoyl-ACP → 13-methyl-trans-tetra-dec-2-enoyl-ACP + H2O  (cytosol)

52. 13mtmrs2eACP[c][e]:nad[c]P+ oxidoreductase (A-specific) (EAR13M14)
   13-methyl-trans-tetra-dec-2-enoyl-ACP + H+ + NADPH → 13-methyl-tetra-decanoyl-ACP + NADP+  (cytosol)

53. 13-methyl-tetra-decanoyl-ACPmalonyl-[acyl-carrier-protein] C-acyltransferase (decarboxylating) (3OAS13M14)
   13-methyl-tetra-decanoyl-ACP + H+ + Malonyl-[acyl-carrier protein] → 15-methyl-3-oxo-hexa-decanoyl-ACP + acyl carrier protein + CO2  (cytosol)

54. 15-methyl-3-oxo-hexa-decanoyl-ACPNADP+ oxidoreductase (3OAR15M16)
   15-methyl-3-oxo-hexa-decanoyl-ACP + H+ + NADPH ⇌ 15-methyl-3-hydroxy-hexa-decanoyl-ACP + NADP+  (cytosol)
   Genes: 257314.11.peg.700

55. 15-methyl-3-hydroxy-hexa-decanoyl-ACP hydro-lyase (3HAD15M16)
   15-methyl-3-hydroxy-hexa-decanoyl-ACP → 15-methyl-trans-hexa-dec-2-enoyl-ACP + H2O  (cytosol)

56. 15-methyl-trans-hexa-dec-2-enoyl-ACPNAD+ oxidoreductase (A-specific) (EAR15M16x)
   15-methyl-trans-hexa-dec-2-enoyl-ACP + H+ + NADH → 15-methyl-hexa-decanoyl-ACP + NAD+  (cytosol)

57. 3-methylbutanoyl-ACPmalonyl-[acyl-carrier-protein] C-acyltransferase (decarboxylating) (3OAS3M4)
   3-methylbutanoyl-ACP,isovaleryl-ACP + H+ + Malonyl-[acyl-carrier protein] → 5-methyl-3-oxo-hexanoyl-ACP + acyl carrier protein + CO2  (cytosol)

58. 5-methyl-3-oxo-hexanoyl-ACPNADP+ oxidoreductase (3OAR5M6)
   5-methyl-3-oxo-hexanoyl-ACP + H+ + NADPH ⇌ 5-methyl-3-hydroxy-hexanoyl-ACP + NADP+  (cytosol)
   Genes: 257314.11.peg.700

59. 5-methyl-3-hydroxy-hexanoyl-ACP hydro-lyase (3HAD5M6)
   5-methyl-3-hydroxy-hexanoyl-ACP → 5-methyl-trans-hex-2-enoyl-ACP + H2O  (cytosol)

60. 5mthex2eACP[c][e]:nad[c]P+ oxidoreductase (A-specific) (EAR5M6)
   5-methyl-trans-hex-2-enoyl-ACP + H+ + NADPH → 5-methyl-hexanoyl-ACP + NADP+  (cytosol)

61. 5-methyl-hexanoyl-ACPmalonyl-[acyl-carrier-protein] C-acyltransferase (decarboxylating) (3OAS5M6)
   5-methyl-hexanoyl-ACP + H+ + Malonyl-[acyl-carrier protein] → 7-methyl-3-oxo-octanoyl-ACP + acyl carrier protein + CO2  (cytosol)

62. 7-methyl-3-oxo-octanoyl-ACPNADP+ oxidoreductase (3OAR7M8)
   7-methyl-3-oxo-octanoyl-ACP + H+ + NADPH ⇌ 7-methyl-3-hydroxy-octanoyl-ACP + NADP+  (cytosol)
   Genes: 257314.11.peg.700

63. 7-methyl-3-hydroxy-octanoyl-ACP hydro-lyase (3HAD7M8)
   7-methyl-3-hydroxy-octanoyl-ACP → 7-methyl-trans-oct-2-enoyl-ACP + H2O  (cytosol)

64. 7-methyl-trans-oct-2-enoyl-ACPNAD+ oxidoreductase (A-specific) (EAR7M8x)
   7-methyl-trans-oct-2-enoyl-ACP + H+ + NADH → 7-methyl-octanoyl-ACP + NAD+  (cytosol)

65. 7-methyl-octanoyl-ACPmalonyl-[acyl-carrier-protein] C-acyltransferase (decarboxylating) (3OAS7M8)
   7-methyl-octanoyl-ACP + H+ + Malonyl-[acyl-carrier protein] → 9-methyl-3-oxo-decanoyl-ACP + acyl carrier protein + CO2  (cytosol)

66. 9-methyl-3-oxo-decanoyl-ACPNADP+ oxidoreductase (3OAR9M10)
   9-methyl-3-oxo-decanoyl-ACP + H+ + NADPH ⇌ 9-methyl-3-hydroxy-decanoyl-ACP + NADP+  (cytosol)
   Genes: 257314.11.peg.700

67. 9-methyl-3-hydroxy-decanoyl-ACP hydro-lyase (3HAD9M10)
   9-methyl-3-hydroxy-decanoyl-ACP → 9-methyl-trans-dec-2-enoyl-ACP + H2O  (cytosol)

68. 9-methyl-trans-dec-2-enoyl-ACPNAD+ oxidoreductase (A-specific) (EAR9M10x)
   9-methyl-trans-dec-2-enoyl-ACP + H+ + NADH → 9-methyl-decanoyl-ACP + NAD+  (cytosol)

69. 9-methyl-decanoyl-ACPmalonyl-[acyl-carrier-protein] C-acyltransferase (decarboxylating) (3OAS9M10)
   9-methyl-decanoyl-ACP + H+ + Malonyl-[acyl-carrier protein] → 11-methyl-3-oxo-dodecanoyl-ACP + acyl carrier protein + CO2  (cytosol)

70. 11-methyl-3-oxo-dodecanoyl-ACPNADP+ oxidoreductase (3OAR11M12)
   11-methyl-3-oxo-dodecanoyl-ACP + H+ + NADPH ⇌ 11-methyl-3-hydroxy-dodecanoyl-ACP + NADP+  (cytosol)
   Genes: 257314.11.peg.700

71. 11-methyl-3-hydroxy-dodecanoyl-ACP hydro-lyase (3HAD11M12)
   11-methyl-3-hydroxy-dodecanoyl-ACP → 11-methyl-trans-dodec-2-enoyl-ACP + H2O  (cytosol)

72. 11-methyl-trans-dodec-2-enoyl-ACPNAD+ oxidoreductase (A-specific) (EAR11M12x)
   11-methyl-trans-dodec-2-enoyl-ACP + H+ + NADH → 11-methyl-dodecanoyl-ACP + NAD+  (cytosol)

73. 4-methyl-3-oxo-hexanoyl-ACPmalonyl-[acyl-carrier-protein] C-acyltransferase (decarboxylating) (3OAS4M3O6)
   2-methylbutanoyl-ACP,2-methylbutyryl-ACP + H+ + Malonyl-[acyl-carrier protein] → 4-methyl-3-oxo-hexanoyl-ACP + acyl carrier protein + CO2  (cytosol)

74. 4-methyl-3-oxo-hexanoyl-ACPNADP+ oxidoreductase (3OAR4M6)
   4-methyl-3-oxo-hexanoyl-ACP + H+ + NADPH ⇌ 4-methyl-3-hydroxy-hexanoyl-ACP + NADP+  (cytosol)
   Genes: 257314.11.peg.700

75. 4-methyl-3-hydroxy-hexanoyl-ACP hydro-lyase (3HAD4M6)
   4-methyl-3-hydroxy-hexanoyl-ACP → 4-methyl-trans-hex-2-enoyl-ACP + H2O  (cytosol)

76. 4-methyl-trans-hex-2-enoyl-ACPNAD+ oxidoreductase (A-specific) (EAR4M6x)
   4-methyl-trans-hex-2-enoyl-ACP + H+ + NADH → 4-methyl-hexanoyl-ACP + NAD+  (cytosol)

77. 4-methyl-hexanoyl-ACPmalonyl-[acyl-carrier-protein] C-acyltransferase (decarboxylating) (3OAS4M6)
   4-methyl-hexanoyl-ACP + H+ + Malonyl-[acyl-carrier protein] → 6-methyl-3-oxo-octanoyl-ACP + acyl carrier protein + CO2  (cytosol)

78. 6-methyl-3-oxo-octanoyl-ACPNADP+ oxidoreductase (3OAR6M8)
   6-methyl-3-oxo-octanoyl-ACP + H+ + NADPH ⇌ 6-methyl-3-hydroxy-octanoyl-ACP + NADP+  (cytosol)
   Genes: 257314.11.peg.700

79. 6-methyl-3-hydroxy-octanoyl-ACP hydro-lyase (3HAD6M8)
   6-methyl-3-hydroxy-octanoyl-ACP → 6-methyl-trans-oct-2-enoyl-ACP + H2O  (cytosol)

80. 6-methyl-trans-oct-2-enoyl-ACPNAD+ oxidoreductase (A-specific) (EAR6M8x)
   6-methyl-trans-oct-2-enoyl-ACP + H+ + NADH → 6-methyl-octanoyl-ACP + NAD+  (cytosol)

81. 6-methyl-octanoyl-ACPmalonyl-[acyl-carrier-protein] C-acyltransferase (decarboxylating) (3OAS6M8)
   6-methyl-octanoyl-ACP + H+ + Malonyl-[acyl-carrier protein] → 8-methyl-3-oxo-decanoyl-ACP + acyl carrier protein + CO2  (cytosol)

82. 8-methyl-3-oxo-decanoyl-ACPNADP+ oxidoreductase (3OAR8M10)
   8-methyl-3-oxo-decanoyl-ACP + H+ + NADPH ⇌ 8-methyl-3-hydroxy-decanoyl-ACP + NADP+  (cytosol)
   Genes: 257314.11.peg.700

83. 8-methyl-3-hydroxy-decanoyl-ACP hydro-lyase (3HAD8M10)
   8-methyl-3-hydroxy-decanoyl-ACP → 8-methyl-trans-dec-2-enoyl-ACP + H2O  (cytosol)

84. 8-methyl-trans-dec-2-enoyl-ACPNAD+ oxidoreductase (A-specific) (EAR8M10x)
   8-methyl-trans-dec-2-enoyl-ACP + H+ + NADH → 8-methyl-decanoyl-ACP + NAD+  (cytosol)

85. 8-methyl-decanoyl-ACPmalonyl-[acyl-carrier-protein] C-acyltransferase (decarboxylating) (3OAS8M10)
   8-methyl-decanoyl-ACP + H+ + Malonyl-[acyl-carrier protein] → 10-methyl-3-oxo-dodecanoyl-ACP + acyl carrier protein + CO2  (cytosol)

86. 10-methyl-3-oxo-dodecanoyl-ACPNADP+ oxidoreductase (3OAR10M12)
   10-methyl-3-oxo-dodecanoyl-ACP + H+ + NADPH ⇌ 10-methyl-3-hydroxy-dodecanoyl-ACP + NADP+  (cytosol)
   Genes: 257314.11.peg.700

87. 10-methyl-3-hydroxy-dodecanoyl-ACP hydro-lyase (3HAD10M12)
   10-methyl-3-hydroxy-dodecanoyl-ACP → 10-methyl-trans-dodec-2-enoyl-ACP + H2O  (cytosol)

88. 10-methyl-trans-dodec-2-enoyl-ACPNAD+ oxidoreductase (A-specific) (EAR10M12x)
   10-methyl-trans-dodec-2-enoyl-ACP + H+ + NADH → 10-methyl-dodecanoyl-ACP + NAD+  (cytosol)

89. beta-ketoacyl-ACP synthase (KAS14), EC 2.3.1.-, 2.3.1.179, 2.3.1.180
   Acetyl-ACP + H+ + Malonyl-[acyl-carrier protein] → acyl carrier protein + Acetoacetyl-ACP + CO2  (cytosol)